blankName (saracardoso/Metabolic_Models): Transport reactions (part 15 of 21)
Organism: Homo sapiens
4034 reactions and 586 genes.

2856. Transport of Cis, Cis-11, 14-Eicosadienoyl Coenzyme A, Diffusion
   Cis,Cis-11,14-Eicosadienoic Acid [cytosol] <=> Cis,Cis-11,14-Eicosadienoic Acid [extracellular]

2857. Transport of Androsterone Sulfate
   androsterone sulfate [cytosol] <=> androsterone sulfate [extracellular]
   Evidence: PMID 20649839, 16317684

2858. Transport of 5, 12, 20-Trihete, Active Transport
   5,12,20-TriHETE [cytosol] + ATP [cytosol] + H2O [cytosol] => ADP [cytosol] + H+ [cytosol] + Pi [cytosol] + 5,12,20-TriHETE [extracellular]
   Evidence: PMID 7966417 Closed in the default model.

2859. Transport of Leukotriene B5, Active Transport
   ATP [cytosol] + H2O [cytosol] + leukotriene B5 [cytosol] => ADP [cytosol] + H+ [cytosol] + Pi [cytosol] + leukotriene B5 [extracellular]
   Evidence: PMID 7966417

2860. Intracellular Transport of Cortisone
   cortisone [endoplasmic reticulum] => cortisone [cytosol]
   Evidence: PMID 20649839, 16317684 Closed in the default model.

2861. Extracellular Transport of Cortisone
   cortisone [cytosol] <=> cortisone [extracellular]
   Evidence: PMID 20649839, 16317684

2862. Transport of Dodecanedioic Acid by FATP
   ATP [cytosol] + H2O [cytosol] + Dodecanedioic Acid [cytosol] => ADP [cytosol] + H+ [cytosol] + Pi [cytosol] + Dodecanedioic Acid [extracellular]
   Evidence: PMID 24653705, 9831619, 5555776, 23104810 Closed in the default model.

2863. Transport of Dodecanedioic Acid by Diffusion
   Dodecanedioic Acid [cytosol] <=> Dodecanedioic Acid [extracellular]

2864. Transport of N-Formimidoyl-L-Glutamate
   N-formimino-L-glutamate [cytosol] => N-formimino-L-glutamate [extracellular] Closed in the default model.

2865. Transport of Galactitol
   galactitol [cytosol] <=> galactitol [extracellular]

2866. Transport of Glycerol-2-Phosphate
   2 H+ [cytosol] + Glycerol 2-Phosphate [cytosol] => 2 H+ [extracellular] + Glycerol 2-Phosphate [extracellular] Closed in the default model.

2867. Transport of Hexadecanediocacid by FATP
   ATP [cytosol] + H2O [cytosol] + Hexadecanediocacid [cytosol] => ADP [cytosol] + H+ [cytosol] + Pi [cytosol] + Hexadecanediocacid [extracellular]
   Evidence: PMID 24653705, 9831619, 5555776, 23104810 Closed in the default model.

2868. Transport of Hexadecanediocacid by Diffusion
   Hexadecanediocacid [cytosol] <=> Hexadecanediocacid [extracellular]
   Evidence: PMID 10331655, 11478366

2869. Transport of Homogentisate
   homogentisate [cytosol] <=> homogentisate [extracellular]

2870. Transport of Homocitrulline
   Homocitrulline [cytosol] <=> Homocitrulline [extracellular]

2871. 3- (3-Hydroxyphenyl)Propionate Transport via Proton Symport, Reversible into Caco 2 Cells
   H+ [extracellular] + 3-(3-Hydroxy-Phenyl)Propionate [extracellular] <=> H+ [cytosol] + 3-(3-Hydroxy-Phenyl)Propionate [cytosol]
   Evidence: PMID 15479001, 12663291, 12739169

2872. Transport of Hexanoate, Peroxisome
   hexanoyl-CoA [peroxisome] => hexanoyl-CoA [cytosol] Closed in the default model.

2873. MAR00169
   hexanoyl-CoA [cytosol] <=> hexanoyl-CoA [mitochondria]
   Genes: DBI

2874. Transport of Hexanoate, Cytosol
   hexanoyl-CoA [cytosol] <=> hexanoyl-CoA [extracellular]

2875. Transport of W-Carboxy Leukotriene B4, Active Transport
   20-COOH-LTB4 [cytosol] + ATP [cytosol] + H2O [cytosol] => ADP [cytosol] + H+ [cytosol] + Pi [cytosol] + 20-COOH-LTB4 [extracellular]
   Evidence: PMID 7966417 Closed in the default model.

2876. Transport of W-Hydroxyl Leukotriene B4, Intracellular Transport
   20-OH-LTB4 [endoplasmic reticulum] + ATP [endoplasmic reticulum] + H2O [endoplasmic reticulum] => 20-OH-LTB4 [cytosol] + ADP [endoplasmic reticulum] + H+ [endoplasmic reticulum] + Pi [endoplasmic reticulum]
   Evidence: PMID 7966417 Closed in the default model.

2877. Transport of W-Hydroxyl Leukotriene B4, Active Transport
   20-OH-LTB4 [cytosol] + ATP [cytosol] + H2O [cytosol] => ADP [cytosol] + H+ [cytosol] + Pi [cytosol] + 20-OH-LTB4 [extracellular]
   Evidence: PMID 7966417 Closed in the default model.

2878. Transport of L-Pipecolic Acid by Sodium Symport, Extracellular
   Na+ [cytosol] + L-pipecolate [cytosol] <=> Na+ [extracellular] + L-pipecolate [extracellular]
   Evidence: PMID 7464982

2879. Transport of L-Pipecolic Acid by Sodium Symport, Intracellular
   Na+ [cytosol] + L-pipecolate [cytosol] <=> L-pipecolate [peroxisome] + Na+ [peroxisome]
   Evidence: PMID 7464982

2880. Transport of Lathosterol, Energy Dependant
   ATP [cytosol] + H2O [cytosol] + lathosterol [cytosol] => ADP [cytosol] + H+ [cytosol] + Pi [cytosol] + lathosterol [extracellular] Closed in the default model.

2881. Transport of Lathosterol, Diffusion
   lathosterol [cytosol] <=> lathosterol [extracellular]

2882. Transport of (R)-Mevalonate
   (R)-mevalonate [cytosol] <=> (R)-mevalonate [extracellular]
   Evidence: PMID 3643925

2883. Transport of N- (Omega)-Hydroxyarginine, Diffusion
   N-(omega)-hydroxyarginine [cytosol] => N-(omega)-hydroxyarginine [extracellular] Closed in the default model.

2884. Transport of Phenylacetate by Diffusion
   phenylacetate [cytosol] <=> phenylacetate [extracellular]

2885. Transport of Erythro-5-Hydroxy-L-Lysinium, Diffusion
   L-hydroxylysine [cytosol] <=> L-hydroxylysine [extracellular]

2886. Transport of O-Phospho-L-Serine, Diffusion
   3-phosphoserine [cytosol] <=> 3-phosphoserine [extracellular]

2887. Transport of L-Saccharopinate, Intracellular
   saccharopine [cytosol] => saccharopine [mitochondria] Closed in the default model.

2888. Transport of L-Saccharopinate, Extracellular
   saccharopine [cytosol] => saccharopine [extracellular] Closed in the default model.

2889. Transport of Sebacic Acid by Diffusion
   Sebacicacid [cytosol] <=> Sebacicacid [extracellular]
   Evidence: PMID 20086080, 16829065, 19801636, 10446294

2890. Transport of Suberic Acid by Diffusion
   Suberic Acid [cytosol] <=> Suberic Acid [extracellular]
   Evidence: PMID 20086080, 16829065, 19801636, 10446294

2891. Transport of Cis-5, 8-Tetradecadienoic Acid, Active Transport
   ATP [cytosol] + H2O [cytosol] + Cia-5,8, Tetradecadienoic Acid [cytosol] => ADP [cytosol] + H+ [cytosol] + Pi [cytosol] + Cia-5,8, Tetradecadienoic Acid [extracellular]
   Evidence: PMID 24653705, 9831619, 5555776, 23104810 Closed in the default model.

2892. Transport of Cis-5, 8-Tetradecadienoic Acid, Diffusion
   Cia-5,8, Tetradecadienoic Acid [cytosol] => Cia-5,8, Tetradecadienoic Acid [extracellular] Closed in the default model.

2893. Transport of L-Threonate by Active Transport
   ATP [cytosol] + H2O [cytosol] + threonate [cytosol] => ADP [cytosol] + H+ [cytosol] + Pi [cytosol] + threonate [extracellular]
   Evidence: PMID 10420182 Closed in the default model.

2894. Transport of Urocanate
   urocanate [cytosol] <=> urocanate [extracellular]

2895. Transport of W-Hydroxyl Arachidonic Acid, Intracellular
   10-HETE [endoplasmic reticulum] + ATP [endoplasmic reticulum] + H2O [endoplasmic reticulum] => 10-HETE [cytosol] + ADP [endoplasmic reticulum] + H+ [endoplasmic reticulum] + Pi [endoplasmic reticulum]
   Evidence: PMID 24653705, 9831619, 5555776, 23104810 Closed in the default model.

2896. Transport of Acetyl Isoleucine, Intracellular
   Acetyl Isoleucine (Chemspider Id: 9964364) [mitochondria] => Acetyl Isoleucine (Chemspider Id: 9964364) [cytosol] Closed in the default model.

2897. Transport of Acetyl Isoleucine, Extracellular
   Acetyl Isoleucine (Chemspider Id: 9964364) [cytosol] => Acetyl Isoleucine (Chemspider Id: 9964364) [extracellular] Closed in the default model.

2898. Transport of Acetyl Leucine, Intracellular
   N-Acetylleucine [mitochondria] => N-Acetylleucine [cytosol] Closed in the default model.

2899. Transport of Acetyl Leucine, Extracellular
   N-Acetylleucine [cytosol] => N-Acetylleucine [extracellular] Closed in the default model.

2900. Transport of Acetyl Homoserine, Intracellular
   Acetylhomoserine [mitochondria] => Acetylhomoserine [cytosol] Closed in the default model.

2901. Transport of Acetyl Homoserine, Extracellular
   Acetylhomoserine [cytosol] => Acetylhomoserine [extracellular] Closed in the default model.

2902. Transport of Phenylacetylglycine, Extracellular
   Phenylacetylglycine_phacgly [cytosol] => Phenylacetylglycine_phacgly [extracellular] Closed in the default model.

2903. Transport of Estriol
   ATP [cytosol] + estriol [cytosol] + H2O [cytosol] => ADP [cytosol] + estriol [extracellular] + H+ [cytosol] + Pi [cytosol]
   Evidence: PMID 19489700 Closed in the default model.

2904. P-Cresol Uptake into the Liver
   P-Cresol [extracellular] => P-Cresol [cytosol]
   Evidence: PMID 21343587

2905. Transport of Trehalose, Reversible
   trehalose [extracellular] => trehalose [cytosol]
   Evidence: PMID 12065209 Closed in the default model.

2906. Transport of 16Alpha-Hydroxyestrone
   16alpha-hydroxyestrone [cytosol] <=> 16alpha-hydroxyestrone [extracellular]
   Evidence: PMID 24870542

2907. Transport of Maltotetraose, Reversible
   maltotetraose [extracellular] => maltotetraose [cytosol]
   Evidence: PMID 24870542 Closed in the default model.

2908. Transport of 6,7-Dihydrobiopterin
   dihydrobiopterin [cytosol] <=> dihydrobiopterin [extracellular]
   Evidence: PMID 24870542

2909. Transport of AlaArgCys, Extracellular
   H+ [extracellular] + Alanyl-Arginyl-Cysteine [extracellular] => H+ [cytosol] + Alanyl-Arginyl-Cysteine [cytosol]
   Genes: SLC15A1 or SLC15A2 Closed in the default model.

2910. Transport of AlaArgGly, Extracellular
   H+ [extracellular] + Alanyl-Arginyl-Glycine [extracellular] => H+ [cytosol] + Alanyl-Arginyl-Glycine [cytosol]
   Genes: SLC15A1 or SLC15A2 Closed in the default model.

2911. Transport of AlaAsnLeu, Extracellular
   H+ [extracellular] + Alanyl-Asparaginyl-Leucine [extracellular] => H+ [cytosol] + Alanyl-Asparaginyl-Leucine [cytosol]
   Genes: SLC15A1 or SLC15A2 Closed in the default model.

2912. Transport of AlaGlyLys, Extracellular
   H+ [extracellular] + Alanyl-Glycyl-Lysine [extracellular] => H+ [cytosol] + Alanyl-Glycyl-Lysine [cytosol]
   Genes: SLC15A1 or SLC15A2 Closed in the default model.

2913. Transport of AlaHisAla, Extracellular
   H+ [extracellular] + Alanyl-Histidyl-Alanine [extracellular] => H+ [cytosol] + Alanyl-Histidyl-Alanine [cytosol]
   Genes: SLC15A1 or SLC15A2 Closed in the default model.

2914. Transport of AlaLysThr, Extracellular
   H+ [extracellular] + Alanyl-Lysine-Threonine [extracellular] => H+ [cytosol] + Alanyl-Lysine-Threonine [cytosol]
   Genes: SLC15A1 or SLC15A2 Closed in the default model.

2915. Transport of ArgAlaAla, Extracellular
   H+ [extracellular] + Arginyl-Alanyl-Alanine [extracellular] => H+ [cytosol] + Arginyl-Alanyl-Alanine [cytosol]
   Genes: SLC15A1 or SLC15A2 Closed in the default model.

2916. Transport of ArgAlaPhe, Extracellular
   H+ [extracellular] + Arginyl-Alanine-Phenylalanine [extracellular] => H+ [cytosol] + Arginyl-Alanine-Phenylalanine [cytosol]
   Genes: SLC15A1 or SLC15A2 Closed in the default model.

2917. Transport of ArgAlaThr, Extracellular
   H+ [extracellular] + Arginyl-Alanyl-Threonine [extracellular] => H+ [cytosol] + Arginyl-Alanyl-Threonine [cytosol]
   Genes: SLC15A1 or SLC15A2 Closed in the default model.

2918. Transport of ArgArg, Extracellular
   H+ [extracellular] + Arginyl-Arginine [extracellular] => H+ [cytosol] + Arginyl-Arginine [cytosol]
   Genes: SLC15A1 or SLC15A2 Closed in the default model.

2919. Transport of ArgArgLys, Extracellular
   H+ [extracellular] + Arginyl-Arginyl-Lysine [extracellular] => H+ [cytosol] + Arginyl-Arginyl-Lysine [cytosol]
   Genes: SLC15A1 or SLC15A2 Closed in the default model.

2920. Transport of ArgArgMet, Extracellular
   H+ [extracellular] + Arginyl-Arginyl-Metheonine [extracellular] => H+ [cytosol] + Arginyl-Arginyl-Metheonine [cytosol]
   Genes: SLC15A1 or SLC15A2 Closed in the default model.

2921. Transport of ArgCysGly, Extracellular
   H+ [extracellular] + Arginyl-Cystinyl-Glycine [extracellular] => H+ [cytosol] + Arginyl-Cystinyl-Glycine [cytosol]
   Genes: SLC15A1 or SLC15A2 Closed in the default model.

2922. Transport of ArgCysSer, Extracellular
   H+ [extracellular] + Arginyl-Cystinyl-Serine [extracellular] => H+ [cytosol] + Arginyl-Cystinyl-Serine [cytosol]
   Genes: SLC15A1 or SLC15A2 Closed in the default model.

2923. Transport of ArgGluGlu, Extracellular
   H+ [extracellular] + Arginyl-Glutamyl-Glutamate [extracellular] => H+ [cytosol] + Arginyl-Glutamyl-Glutamate [cytosol]
   Genes: SLC15A1 or SLC15A2 Closed in the default model.

2924. Transport of ArgGluPro, Extracellular
   H+ [extracellular] + Arginyl-Glutamyl-Proline [extracellular] => H+ [cytosol] + Arginyl-Glutamyl-Proline [cytosol]
   Genes: SLC15A1 or SLC15A2 Closed in the default model.

2925. Transport of ArgGlyGly, Extracellular
   H+ [extracellular] + Arginyl-Glycyl-Glycine [extracellular] => H+ [cytosol] + Arginyl-Glycyl-Glycine [cytosol]
   Genes: SLC15A1 or SLC15A2 Closed in the default model.

2926. Transport of ArgHisThr, Extracellular
   H+ [extracellular] + Arginyl-Histidyl-Threonine [extracellular] => H+ [cytosol] + Arginyl-Histidyl-Threonine [cytosol]
   Genes: SLC15A1 or SLC15A2 Closed in the default model.

2927. Transport of ArgLeuPhe, Extracellular
   H+ [extracellular] + Arginyl-Leucyl-Phenylalanine [extracellular] => H+ [cytosol] + Arginyl-Leucyl-Phenylalanine [cytosol]
   Genes: SLC15A1 or SLC15A2 Closed in the default model.

2928. Transport of ArgLysAsp, Extracellular
   H+ [extracellular] + Arginyl-Lysyl-Aspartate [extracellular] => H+ [cytosol] + Arginyl-Lysyl-Aspartate [cytosol]
   Genes: SLC15A1 or SLC15A2 Closed in the default model.

2929. Transport of ArgPheArg, Extracellular
   H+ [extracellular] + Arginyl-Phenylalanine-Arginine [extracellular] => H+ [cytosol] + Arginyl-Phenylalanine-Arginine [cytosol]
   Genes: SLC15A1 or SLC15A2 Closed in the default model.

2930. Transport of ArgProMet, Extracellular
   H+ [extracellular] + Arginyl-Prolyl-Methionine [extracellular] => H+ [cytosol] + Arginyl-Prolyl-Methionine [cytosol]
   Genes: SLC15A1 or SLC15A2 Closed in the default model.

2931. Transport of ArgProThr, Extracellular
   H+ [extracellular] + Arginyl-Prolyl-Threonine [extracellular] => H+ [cytosol] + Arginyl-Prolyl-Threonine [cytosol]
   Genes: SLC15A1 or SLC15A2 Closed in the default model.

2932. Transport of ArgSerSer, Extracellular
   H+ [extracellular] + Arginyl-Seryl-Serine [extracellular] => H+ [cytosol] + Arginyl-Seryl-Serine [cytosol]
   Genes: SLC15A1 or SLC15A2 Closed in the default model.

2933. Transport of ArgtyrVal, Extracellular
   H+ [extracellular] + Argtyrval [extracellular] => H+ [cytosol] + Argtyrval [cytosol]
   Genes: SLC15A1 or SLC15A2 Closed in the default model.

2934. Transport of ArgValCys, Extracellular
   H+ [extracellular] + Arginyl-Valyl-Cysteine [extracellular] => H+ [cytosol] + Arginyl-Valyl-Cysteine [cytosol]
   Genes: SLC15A1 or SLC15A2 Closed in the default model.

2935. Transport of ArgValTrp, Extracellular
   H+ [extracellular] + Arginyl-Valyl-Tryptophan [extracellular] => H+ [cytosol] + Arginyl-Valyl-Tryptophan [cytosol]
   Genes: SLC15A1 or SLC15A2 Closed in the default model.

2936. Transport of AsnAsnArg, Extracellular
   H+ [extracellular] + Asparaginyl-Asparaginyl-Arginine [extracellular] => H+ [cytosol] + Asparaginyl-Asparaginyl-Arginine [cytosol]
   Genes: SLC15A1 or SLC15A2 Closed in the default model.

2937. Transport of AsnCysCys, Extracellular
   H+ [extracellular] + Asparaginyl-Cysteinyl-Cysteine [extracellular] => H+ [cytosol] + Asparaginyl-Cysteinyl-Cysteine [cytosol]
   Genes: SLC15A1 or SLC15A2 Closed in the default model.

2938. Transport of AsnMetPro, Extracellular
   H+ [extracellular] + Asparaginyl-Methionyl-Proline [extracellular] => H+ [cytosol] + Asparaginyl-Methionyl-Proline [cytosol]
   Genes: SLC15A1 or SLC15A2 Closed in the default model.

2939. Transport of AsnPheAsp, Extracellular
   H+ [extracellular] + Asparaginyl-Phenylalanyl-Aspartate [extracellular] => H+ [cytosol] + Asparaginyl-Phenylalanyl-Aspartate [cytosol]
   Genes: SLC15A1 or SLC15A2 Closed in the default model.

2940. Transport of AsnPheCys, Extracellular
   H+ [extracellular] + Asparaginyl-Phenylalanyl-Cysteine [extracellular] => H+ [cytosol] + Asparaginyl-Phenylalanyl-Cysteine [cytosol]
   Genes: SLC15A1 or SLC15A2 Closed in the default model.

2941. Transport of AsntyrGly, Extracellular
   H+ [extracellular] + Asparaginyl-Tyrosyl-Glycine [extracellular] => H+ [cytosol] + Asparaginyl-Tyrosyl-Glycine [cytosol]
   Genes: SLC15A1 or SLC15A2 Closed in the default model.

2942. Transport of AsntyrPhe, Extracellular
   H+ [extracellular] + Asparaginyl-Tyrosyl-Phenylalanine [extracellular] => H+ [cytosol] + Asparaginyl-Tyrosyl-Phenylalanine [cytosol]
   Genes: SLC15A1 or SLC15A2 Closed in the default model.

2943. Transport of AsntyrThr, Extracellular
   H+ [extracellular] + Asparaginyl-Tyrosyl-Threonine [extracellular] => H+ [cytosol] + Asparaginyl-Tyrosyl-Threonine [cytosol]
   Genes: SLC15A1 or SLC15A2 Closed in the default model.

2944. Transport of AspAlaArg, Extracellular
   H+ [extracellular] + Asparaginyl-Alanyl-Arginine [extracellular] => H+ [cytosol] + Asparaginyl-Alanyl-Arginine [cytosol]
   Genes: SLC15A1 or SLC15A2 Closed in the default model.

2945. Transport of AspAsnGlu, Extracellular
   H+ [extracellular] + Aspartyl-Asparaginyl-Glutamate [extracellular] => H+ [cytosol] + Aspartyl-Asparaginyl-Glutamate [cytosol]
   Genes: SLC15A1 or SLC15A2 Closed in the default model.

2946. Transport of AspGlu, Extracellular
   H+ [extracellular] + Aspartyl-Glutamate [extracellular] => H+ [cytosol] + Aspartyl-Glutamate [cytosol]
   Genes: SLC15A1 or SLC15A2 Closed in the default model.

2947. Transport of AspGluPro, Extracellular
   H+ [extracellular] + Aspartyl-Glutamyl-Proline [extracellular] => H+ [cytosol] + Aspartyl-Glutamyl-Proline [cytosol]
   Genes: SLC15A1 or SLC15A2 Closed in the default model.

2948. Transport of AspGluTrp, Extracellular
   H+ [extracellular] + Aspartyl-Glutamyl-Tryptophan [extracellular] => H+ [cytosol] + Aspartyl-Glutamyl-Tryptophan [cytosol]
   Genes: SLC15A1 or SLC15A2 Closed in the default model.

2949. Transport of AspHisCys, Extracellular
   H+ [extracellular] + Aspartyl-Histidyl-Cysteine [extracellular] => H+ [cytosol] + Aspartyl-Histidyl-Cysteine [cytosol]
   Genes: SLC15A1 or SLC15A2 Closed in the default model.

2950. Transport of AspHisPro, Extracellular
   H+ [extracellular] + Aspartyl-Histidyl-Proline [extracellular] => H+ [cytosol] + Aspartyl-Histidyl-Proline [cytosol]
   Genes: SLC15A1 or SLC15A2 Closed in the default model.

2951. Transport of AspLysGlu, Extracellular
   H+ [extracellular] + Aspartyl-Lysyl-Glutamate [extracellular] => H+ [cytosol] + Aspartyl-Lysyl-Glutamate [cytosol]
   Genes: SLC15A1 or SLC15A2 Closed in the default model.

2952. Transport of AspLysHis, Extracellular
   H+ [extracellular] + Aspartyl-Lysyl-Histidine [extracellular] => H+ [cytosol] + Aspartyl-Lysyl-Histidine [cytosol]
   Genes: SLC15A1 or SLC15A2 Closed in the default model.

2953. Transport of AspMetAsp, Extracellular
   H+ [extracellular] + Aspartyl-Methionyl-Aspartate [extracellular] => H+ [cytosol] + Aspartyl-Methionyl-Aspartate [cytosol]
   Genes: SLC15A1 or SLC15A2 Closed in the default model.

2954. Transport of AspProLys, Extracellular
   H+ [extracellular] + Aspartyl-Prolyl-Lysine [extracellular] => H+ [cytosol] + Aspartyl-Prolyl-Lysine [cytosol]
   Genes: SLC15A1 or SLC15A2 Closed in the default model.

2955. Transport of AspValAsn, Extracellular
   H+ [extracellular] + Aspartyl-Valyl-Asparagine [extracellular] => H+ [cytosol] + Aspartyl-Valyl-Asparagine [cytosol]
   Genes: SLC15A1 or SLC15A2 Closed in the default model.

2956. Transport of CysAsnMet, Extracellular
   H+ [extracellular] + Cystyl-Asparaginyl-Methionine [extracellular] => H+ [cytosol] + Cystyl-Asparaginyl-Methionine [cytosol]
   Genes: SLC15A1 or SLC15A2 Closed in the default model.

2957. Transport of CysAspPhe, Extracellular
   H+ [extracellular] + Cystyl-Aspartyl-Phenylalanine [extracellular] => H+ [cytosol] + Cystyl-Aspartyl-Phenylalanine [cytosol]
   Genes: SLC15A1 or SLC15A2 Closed in the default model.

2958. Transport of CysCys, Extracellular
   H+ [extracellular] + Cystyl-Cysteine [extracellular] => H+ [cytosol] + Cystyl-Cysteine [cytosol]
   Genes: SLC15A1 or SLC15A2 Closed in the default model.

2959. Transport of CysGlnMet, Extracellular
   H+ [extracellular] + Cystyl-Glutaminyl-Methionine [extracellular] => H+ [cytosol] + Cystyl-Glutaminyl-Methionine [cytosol]
   Genes: SLC15A1 or SLC15A2 Closed in the default model.

2960. Transport of CysGluHis, Extracellular
   H+ [extracellular] + Cystyl-Glutamyl-Histidine [extracellular] => H+ [cytosol] + Cystyl-Glutamyl-Histidine [cytosol]
   Genes: SLC15A1 or SLC15A2 Closed in the default model.

2961. Transport of CysGluTrp, Extracellular
   H+ [extracellular] + Cystyl-Glutamyl-Tryptophan [extracellular] => H+ [cytosol] + Cystyl-Glutamyl-Tryptophan [cytosol]
   Genes: SLC15A1 or SLC15A2 Closed in the default model.

2962. Transport of CysLeuThr, Extracellular
   H+ [extracellular] + Cystyl-Leucyl-Threonine [extracellular] => H+ [cytosol] + Cystyl-Leucyl-Threonine [cytosol]
   Genes: SLC15A1 or SLC15A2 Closed in the default model.

2963. Transport of CysSerMet, Extracellular
   H+ [extracellular] + Cystyl-Seryl-Methionine [extracellular] => H+ [cytosol] + Cystyl-Seryl-Methionine [cytosol]
   Genes: SLC15A1 or SLC15A2 Closed in the default model.

2964. Transport of CystyrAsn, Extracellular
   H+ [extracellular] + Cystyl-Tyrosyl-Asparagine [extracellular] => H+ [cytosol] + Cystyl-Tyrosyl-Asparagine [cytosol]
   Genes: SLC15A1 or SLC15A2 Closed in the default model.

2965. Transport of GlnAsnGln, Extracellular
   H+ [extracellular] + Glutaminyl-Asparaginyl-Glutamine [extracellular] => H+ [cytosol] + Glutaminyl-Asparaginyl-Glutamine [cytosol]
   Genes: SLC15A1 or SLC15A2 Closed in the default model.

2966. Transport of GlnHisHis, Extracellular
   H+ [extracellular] + Glutaminyl-Histidyl-Histidine [extracellular] => H+ [cytosol] + Glutaminyl-Histidyl-Histidine [cytosol]
   Genes: SLC15A1 or SLC15A2 Closed in the default model.

2967. Transport of GlnHisLys, Extracellular
   H+ [extracellular] + Glutaminyl-Histidyl-Lysine [extracellular] => H+ [cytosol] + Glutaminyl-Histidyl-Lysine [cytosol]
   Genes: SLC15A1 or SLC15A2 Closed in the default model.

2968. Transport of GlnLysLys, Extracellular
   H+ [extracellular] + Glutaminyl-Lysyl-Lysine [extracellular] => H+ [cytosol] + Glutaminyl-Lysyl-Lysine [cytosol]
   Genes: SLC15A1 or SLC15A2 Closed in the default model.

2969. Transport of GlnLysTrp, Extracellular
   H+ [extracellular] + Glutaminyl-Lysyl-Tryptophan [extracellular] => H+ [cytosol] + Glutaminyl-Lysyl-Tryptophan [cytosol]
   Genes: SLC15A1 or SLC15A2 Closed in the default model.

2970. Transport of GlnProGlu, Extracellular
   H+ [extracellular] + Glutaminyl-Prolyl-Glutamate [extracellular] => H+ [cytosol] + Glutaminyl-Prolyl-Glutamate [cytosol]
   Genes: SLC15A1 or SLC15A2 Closed in the default model.

2971. Transport of GlnTrpGlu, Extracellular
   H+ [extracellular] + Glutaminyl-Tryptophanyl-Glutamate [extracellular] => H+ [cytosol] + Glutaminyl-Tryptophanyl-Glutamate [cytosol]
   Genes: SLC15A1 or SLC15A2 Closed in the default model.

2972. Transport of GlntyrLeu, Extracellular
   H+ [extracellular] + Glutaminyl-Tyrosyl-Leucine [extracellular] => H+ [cytosol] + Glutaminyl-Tyrosyl-Leucine [cytosol]
   Genes: SLC15A1 or SLC15A2 Closed in the default model.

2973. Transport of GluArgLeu, Extracellular
   H+ [extracellular] + Glutaminyl-Arginyl-Leucine [extracellular] => H+ [cytosol] + Glutaminyl-Arginyl-Leucine [cytosol]
   Genes: SLC15A1 or SLC15A2 Closed in the default model.

2974. Transport of GluAsnLeu, Extracellular
   H+ [extracellular] + Glutaminyl-Asparaginyl-Leucine [extracellular] => H+ [cytosol] + Glutaminyl-Asparaginyl-Leucine [cytosol]
   Genes: SLC15A1 or SLC15A2 Closed in the default model.

2975. Transport of GluGlu, Extracellular
   H+ [extracellular] + Glutamyl-Glutamate [extracellular] => H+ [cytosol] + Glutamyl-Glutamate [cytosol]
   Genes: SLC15A1 or SLC15A2 Closed in the default model.

2976. Transport of GluIleLys, Extracellular
   H+ [extracellular] + Glutamyl-Isoleucyl-Lysine [extracellular] => H+ [cytosol] + Glutamyl-Isoleucyl-Lysine [cytosol]
   Genes: SLC15A1 or SLC15A2 Closed in the default model.

2977. Transport of GluLeu, Extracellular
   H+ [extracellular] + Glutamyl-Leucine [extracellular] => H+ [cytosol] + Glutamyl-Leucine [cytosol]
   Genes: SLC15A1 or SLC15A2 Closed in the default model.

2978. Transport of GluMet, Extracellular
   H+ [extracellular] + Glutamyl-Methionine [extracellular] => H+ [cytosol] + Glutamyl-Methionine [cytosol]
   Genes: SLC15A1 or SLC15A2 Closed in the default model.

2979. Transport of GluMetHis, Extracellular
   H+ [extracellular] + Glutamyl-Methioninyl-Histidine [extracellular] => H+ [cytosol] + Glutamyl-Methioninyl-Histidine [cytosol]
   Genes: SLC15A1 or SLC15A2 Closed in the default model.

2980. Transport of GluThr, Extracellular
   H+ [extracellular] + Glutamyl-Threonine [extracellular] => H+ [cytosol] + Glutamyl-Threonine [cytosol]
   Genes: SLC15A1 or SLC15A2 Closed in the default model.

2981. Transport of GluThrLys, Extracellular
   H+ [extracellular] + Glutamyl-Threonyl-Lysine [extracellular] => H+ [cytosol] + Glutamyl-Threonyl-Lysine [cytosol]
   Genes: SLC15A1 or SLC15A2 Closed in the default model.

2982. Transport of GluTrpAla, Extracellular
   H+ [extracellular] + Glutamyl-Tryptophanyl-Alanine [extracellular] => H+ [cytosol] + Glutamyl-Tryptophanyl-Alanine [cytosol]
   Genes: SLC15A1 or SLC15A2 Closed in the default model.

2983. Transport of GlyHisAsn, Extracellular
   H+ [extracellular] + Glycyl-Histidyl-Asparagine [extracellular] => H+ [cytosol] + Glycyl-Histidyl-Asparagine [cytosol]
   Genes: SLC15A1 or SLC15A2 Closed in the default model.

2984. Transport of GlyHisLys, Extracellular
   H+ [extracellular] + Glycyl-Histidyl-Lysine [extracellular] => H+ [cytosol] + Glycyl-Histidyl-Lysine [cytosol]
   Genes: SLC15A1 or SLC15A2 Closed in the default model.

2985. Transport of GlyLysCys, Extracellular
   H+ [extracellular] + Glycyl-Lysyl-Cysteine [extracellular] => H+ [cytosol] + Glycyl-Lysyl-Cysteine [cytosol]
   Genes: SLC15A1 or SLC15A2 Closed in the default model.

2986. Transport of GlyLysPhe, Extracellular
   H+ [extracellular] + Glycyl-Lysyl-Phenylalanine [extracellular] => H+ [cytosol] + Glycyl-Lysyl-Phenylalanine [cytosol]
   Genes: SLC15A1 or SLC15A2 Closed in the default model.

2987. Transport of GlytyrLys, Extracellular
   H+ [extracellular] + Glycyl-Tyrosyl-Lysine [extracellular] => H+ [cytosol] + Glycyl-Tyrosyl-Lysine [cytosol]
   Genes: SLC15A1 or SLC15A2 Closed in the default model.

2988. Transport of GlyValHis, Extracellular
   H+ [extracellular] + Glycyl-Valyl-Histidine [extracellular] => H+ [cytosol] + Glycyl-Valyl-Histidine [cytosol]
   Genes: SLC15A1 or SLC15A2 Closed in the default model.

2989. Transport of HisArgCys, Extracellular
   H+ [extracellular] + Histidyl-Arginyl-Cysteine [extracellular] => H+ [cytosol] + Histidyl-Arginyl-Cysteine [cytosol]
   Genes: SLC15A1 or SLC15A2 Closed in the default model.

2990. Transport of HisArgSer, Extracellular
   H+ [extracellular] + Histidyl-Arginyl-Serine [extracellular] => H+ [cytosol] + Histidyl-Arginyl-Serine [cytosol]
   Genes: SLC15A1 or SLC15A2 Closed in the default model.

2991. Transport of HisAsp, Extracellular
   H+ [extracellular] + Histidyl-Aspartate [extracellular] => H+ [cytosol] + Histidyl-Aspartate [cytosol]
   Genes: SLC15A1 or SLC15A2 Closed in the default model.

2992. Transport of HisCysCys, Extracellular
   H+ [extracellular] + Histidyl-Cystyl-Cysteine [extracellular] => H+ [cytosol] + Histidyl-Cystyl-Cysteine [cytosol]
   Genes: SLC15A1 or SLC15A2 Closed in the default model.

2993. Transport of HisGlnAla, Extracellular
   H+ [extracellular] + Histidyl-Glutaminyl-Alanine [extracellular] => H+ [cytosol] + Histidyl-Glutaminyl-Alanine [cytosol]
   Genes: SLC15A1 or SLC15A2 Closed in the default model.

2994. Transport of HisGlu, Extracellular
   H+ [extracellular] + Histidyl-Glutamate [extracellular] => H+ [cytosol] + Histidyl-Glutamate [cytosol]
   Genes: SLC15A1 or SLC15A2 Closed in the default model.

2995. Transport of HisGluGln, Extracellular
   H+ [extracellular] + Histidyl-Glutamyl-Glutamine [extracellular] => H+ [cytosol] + Histidyl-Glutamyl-Glutamine [cytosol]
   Genes: SLC15A1 or SLC15A2 Closed in the default model.

2996. Transport of HisGlyLys, Extracellular
   H+ [extracellular] + Histidyl-Lysyl-Lysine [extracellular] => H+ [cytosol] + Histidyl-Lysyl-Lysine [cytosol]
   Genes: SLC15A1 or SLC15A2 Closed in the default model.

2997. Transport of HisHisLys, Extracellular
   H+ [extracellular] + Histidyl-Histidyl-Lysine [extracellular] => H+ [cytosol] + Histidyl-Histidyl-Lysine [cytosol]
   Genes: SLC15A1 or SLC15A2 Closed in the default model.

2998. Transport of HisLysAla, Extracellular
   H+ [extracellular] + Histidyl-Lysyl-Alanine [extracellular] => H+ [cytosol] + Histidyl-Lysyl-Alanine [cytosol]
   Genes: SLC15A1 or SLC15A2 Closed in the default model.

2999. Transport of HisLysGlu, Extracellular
   H+ [extracellular] + Histidyl-Lysyl-Glutamate [extracellular] => H+ [cytosol] + Histidyl-Lysyl-Glutamate [cytosol]
   Genes: SLC15A1 or SLC15A2 Closed in the default model.

3000. Transport of HisLysIle, Extracellular
   H+ [extracellular] + Histidyl-Lysyl-Isoleucine [extracellular] => H+ [cytosol] + Histidyl-Lysyl-Isoleucine [cytosol]
   Genes: SLC15A1 or SLC15A2 Closed in the default model.

3001. Transport of HisLysThr, Extracellular
   H+ [extracellular] + Histidyl-Lysyl-Threonine [extracellular] => H+ [cytosol] + Histidyl-Lysyl-Threonine [cytosol]
   Genes: SLC15A1 or SLC15A2 Closed in the default model.

3002. Transport of HisLysVal, Extracellular
   H+ [extracellular] + Histidyl-Lysyl-Valine [extracellular] => H+ [cytosol] + Histidyl-Lysyl-Valine [cytosol]
   Genes: SLC15A1 or SLC15A2 Closed in the default model.

3003. Transport of HisMet, Extracellular
   H+ [extracellular] + Histidyl-Methionine [extracellular] => H+ [cytosol] + Histidyl-Methionine [cytosol]
   Genes: SLC15A1 or SLC15A2 Closed in the default model.

3004. Transport of HisMetGln, Extracellular
   H+ [extracellular] + Histidyl-Methionyl-Glutamine [extracellular] => H+ [cytosol] + Histidyl-Methionyl-Glutamine [cytosol]
   Genes: SLC15A1 or SLC15A2 Closed in the default model.

3005. Transport of HisPheArg, Extracellular
   H+ [extracellular] + Histidyl-Phenylalanyl-Arginine [extracellular] => H+ [cytosol] + Histidyl-Phenylalanyl-Arginine [cytosol]
   Genes: SLC15A1 or SLC15A2 Closed in the default model.

3006. Transport of HisProLys, Extracellular
   H+ [extracellular] + Histidyl-Prolyl-Lysine [extracellular] => H+ [cytosol] + Histidyl-Prolyl-Lysine [cytosol]
   Genes: SLC15A1 or SLC15A2 Closed in the default model.

3007. Transport of HisTrpHis, Extracellular
   H+ [extracellular] + Histidyl-Tryptophanyl-Histidine [extracellular] => H+ [cytosol] + Histidyl-Tryptophanyl-Histidine [cytosol]
   Genes: SLC15A1 or SLC15A2 Closed in the default model.

3008. Transport of IleArgIle, Extracellular
   H+ [extracellular] + Isoleucyl-Arginyl-Isoleucine [extracellular] => H+ [cytosol] + Isoleucyl-Arginyl-Isoleucine [cytosol]
   Genes: SLC15A1 or SLC15A2 Closed in the default model.

3009. Transport of IleAsnHis, Extracellular
   H+ [extracellular] + Isoleucyl-Asparaginyl-Histidine [extracellular] => H+ [cytosol] + Isoleucyl-Asparaginyl-Histidine [cytosol]
   Genes: SLC15A1 or SLC15A2 Closed in the default model.

3010. Transport of IleAsp, Extracellular
   H+ [extracellular] + Isolecyl-Aspartate [extracellular] => H+ [cytosol] + Isolecyl-Aspartate [cytosol]
   Genes: SLC15A1 or SLC15A2 Closed in the default model.

3011. Transport of IleGlnGlu, Extracellular
   H+ [extracellular] + Isolecyl-Glutaminyl-Glutamate [extracellular] => H+ [cytosol] + Isolecyl-Glutaminyl-Glutamate [cytosol]
   Genes: SLC15A1 or SLC15A2 Closed in the default model.

3012. Transport of IleGlyArg, Extracellular
   H+ [extracellular] + Isolecyl-Glycyl-Arginine [extracellular] => H+ [cytosol] + Isolecyl-Glycyl-Arginine [cytosol]
   Genes: SLC15A1 or SLC15A2 Closed in the default model.

3013. Transport of IleProLys, Extracellular
   H+ [extracellular] + Isolecyl-Prolyl-Lysine [extracellular] => H+ [cytosol] + Isolecyl-Prolyl-Lysine [cytosol]
   Genes: SLC15A1 or SLC15A2 Closed in the default model.

3014. Transport of IleSerArg, Extracellular
   H+ [extracellular] + Isolecyl-Seryl-Arginine [extracellular] => H+ [cytosol] + Isolecyl-Seryl-Arginine [cytosol]
   Genes: SLC15A1 or SLC15A2 Closed in the default model.

3015. Transport of IleTrptyr, Extracellular
   H+ [extracellular] + Isolecyl-Tryptophanyl-Tyrosine [extracellular] => H+ [cytosol] + Isolecyl-Tryptophanyl-Tyrosine [cytosol]
   Genes: SLC15A1 or SLC15A2 Closed in the default model.

3016. Transport of LeuAlaArg, Extracellular
   H+ [extracellular] + Leucyl-Alanyl-Arginine [extracellular] => H+ [cytosol] + Leucyl-Alanyl-Arginine [cytosol]
   Genes: SLC15A1 or SLC15A2 Closed in the default model.

3017. Transport of LeuAsnAsp, Extracellular
   H+ [extracellular] + Leucyl-Asparaginyl-Aspartate [extracellular] => H+ [cytosol] + Leucyl-Asparaginyl-Aspartate [cytosol]
   Genes: SLC15A1 or SLC15A2 Closed in the default model.

3018. Transport of LeuAspLys, Extracellular
   H+ [extracellular] + Leucyl-Aspartyl-Lysine [extracellular] => H+ [cytosol] + Leucyl-Aspartyl-Lysine [cytosol]
   Genes: SLC15A1 or SLC15A2 Closed in the default model.

3019. Transport of LeuLeuTrp, Extracellular
   H+ [extracellular] + Leucyl-Leucyl-Tryptophan [extracellular] => H+ [cytosol] + Leucyl-Leucyl-Tryptophan [cytosol]
   Genes: SLC15A1 or SLC15A2 Closed in the default model.

3020. Transport of LeuPro, Extracellular
   H+ [extracellular] + Leucyl-Proline [extracellular] => H+ [cytosol] + Leucyl-Proline [cytosol]
   Genes: SLC15A1 or SLC15A2 Closed in the default model.

3021. Transport of LeuProArg, Extracellular
   H+ [extracellular] + Leucyl-Prolyl-Arginine [extracellular] => H+ [cytosol] + Leucyl-Prolyl-Arginine [cytosol]
   Genes: SLC15A1 or SLC15A2 Closed in the default model.

3022. Transport of LeuSerTrp, Extracellular
   H+ [extracellular] + Leucyl-Seryl-Tryptophan [extracellular] => H+ [cytosol] + Leucyl-Seryl-Tryptophan [cytosol]
   Genes: SLC15A1 or SLC15A2 Closed in the default model.

3023. Transport of LeuTrp, Extracellular
   H+ [extracellular] + Leucyl-Tryptophan [extracellular] => H+ [cytosol] + Leucyl-Tryptophan [cytosol]
   Genes: SLC15A1 or SLC15A2 Closed in the default model.

3024. Transport of LeuTrpArg, Extracellular
   H+ [extracellular] + Leucyl-Tryptophanyl-Arginine [extracellular] => H+ [cytosol] + Leucyl-Tryptophanyl-Arginine [cytosol]
   Genes: SLC15A1 or SLC15A2 Closed in the default model.

3025. Transport of Leutyrtyr, Extracellular
   H+ [extracellular] + Leucyl-Tyrosyl-Tyrosine [extracellular] => H+ [cytosol] + Leucyl-Tyrosyl-Tyrosine [cytosol]
   Genes: SLC15A1 or SLC15A2 Closed in the default model.

3026. Transport of LeuVal, Extracellular
   H+ [extracellular] + Leucyl-Valine [extracellular] => H+ [cytosol] + Leucyl-Valine [cytosol]
   Genes: SLC15A1 or SLC15A2 Closed in the default model.

3027. Transport of LysArgLeu, Extracellular
   H+ [extracellular] + Lysyl-Arginyl-Leucine [extracellular] => H+ [cytosol] + Lysyl-Arginyl-Leucine [cytosol]
   Genes: SLC15A1 or SLC15A2 Closed in the default model.

3028. Transport of LysCysHis, Extracellular
   H+ [extracellular] + Lysyl-Cysteinyl-Histidine [extracellular] => H+ [cytosol] + Lysyl-Cysteinyl-Histidine [cytosol]
   Genes: SLC15A1 or SLC15A2 Closed in the default model.

3029. Transport of LysGlnPhe, Extracellular
   H+ [extracellular] + Lysyl-Glutaminyl-Phenylalanine [extracellular] => H+ [cytosol] + Lysyl-Glutaminyl-Phenylalanine [cytosol]
   Genes: SLC15A1 or SLC15A2 Closed in the default model.

3030. Transport of LysGluGlu, Extracellular
   H+ [extracellular] + Lysyl-Glutamyl-Glutamate [extracellular] => H+ [cytosol] + Lysyl-Glutamyl-Glutamate [cytosol]
   Genes: SLC15A1 or SLC15A2 Closed in the default model.

3031. Transport of LysLysLys, Extracellular
   H+ [extracellular] + Lysyl-Lysyl-Lysine [extracellular] => H+ [cytosol] + Lysyl-Lysyl-Lysine [cytosol]
   Genes: SLC15A1 or SLC15A2 Closed in the default model.